Path2Models BMID000000142637: Tryptophan metabolism
Organism: Streptomyces sp. PAMC26508
12 reactions and 22 genes.
The model assigns no subsystems; reactions are grouped by the KEGG pathway of their KEGG reaction, so a group may be only a fragment of its pathway. Arrows are two-way because the pipeline did not curate directions.

1. (S)-3-Hydroxybutanoyl-CoA hydro-lyase, EC 4.2.1.-, 4.2.1.116, 4.2.1.17, 4.2.1.55
   H2O + crotonoyl-CoA(4-) <=> (S)-3-hydroxybutanoyl-CoA(4-)  (intracellular)
   Genes: F750_4119 or F750_6189 or F750_6789

2. (S)-3-Hydroxybutanoyl-CoA:NAD+ oxidoreductase, EC 1.1.1.157, 1.1.1.211, 1.1.1.35
   H(+) + NADH(2-) + acetoacetyl-CoA(4-) <=> (S)-3-hydroxybutanoyl-CoA(4-) + NAD(+)  (intracellular)
   Genes: F750_6189 or F750_1386 or F750_4881 or F750_5707 or F750_5953

3. 2-oxoadipate dehydrogenase complex, EC 1.2.1.52, 1.2.4.2, 1.8.1.4, 2.3.1.61
   CoA + 2-oxoadipate(2-) + NAD(+) <=> NADH(2-) + CO(2) + glutaryl-CoA(5-)  (intracellular)
   Genes: F750_4808

4. Glutaryl-CoA:(acceptor) 2,3-oxidoreductase (decarboxylating), EC 1.3.8.6, 1.3.99.7
   CO(2) + crotonoyl-CoA(4-) + a reduced electron-transfer flavoprotein <=> Electron-transferring flavoprotein + glutaryl-CoA(5-)  (intracellular)
   Genes: F750_1599

5. L-tryptophan:oxygen 2-oxidoreductase (decarboxylating), EC 1.13.12.3
   dioxygen + L-tryptophan zwitterion <=> CO(2) + H2O + indole-3-acetamide  (intracellular)
   Genes: F750_1215

6. Indole-3-acetamide amidohydrolase, EC 3.5.1.4
   H2O + indole-3-acetamide <=> NH4(+) + indole-3-acetate  (intracellular)
   Genes: F750_5901

7. Acetyl-CoA:acetyl-CoA C-acetyltransferase, EC 2.3.1.16, 2.3.1.9
   CoA + acetoacetyl-CoA(4-) <=> 2 acetyl-CoA(4-)  (intracellular)
   Genes: F750_2910 or F750_3102 or F750_4896 or F750_5711 or F750_6188

8. R02670, EC 1.11.1.21, 1.11.1.6
   2 H(+) + 2 hydrogen peroxide + 2 superoxide + Cinnavalininate <=> 2 3-hydroxyanthranilate + 4 dioxygen  (intracellular)
   Genes: F750_0422 or F750_4739 or F750_5532 or F750_5780

9. 3-Hydroxy-L-kynurenine hydrolase, EC 3.7.1.3
   H2O + 3-hydroxy-L-kynurenine zwitterion <=> H(+) + L-alanine zwitterion + 3-hydroxyanthranilate  (intracellular)
   Genes: F750_3385

10. Formylkynurenine hydrolase, EC 3.7.1.3
   H(+) + N-formylanthranilate + L-alanine zwitterion <=> N-formyl-L-kynurenine zwitterion + H2O  (intracellular)
   Genes: F750_3385

11. L-tryptophan:oxygen 2,3-oxidoreductase (decyclizing), EC 1.13.11.11, 1.13.11.52
   dioxygen + L-tryptophan zwitterion <=> N-formyl-L-kynurenine zwitterion  (intracellular)
   Genes: F750_3386

12. L-Kynurenine hydrolase, EC 3.7.1.3
   H2O + L-kynurenine zwitterion <=> H(+) + anthranilate + L-alanine zwitterion  (intracellular)
   Genes: F750_3385

Genes: F750_6189, F750_1386, F750_4881, F750_5707, F750_5953, F750_4119, F750_6789, F750_2910, F750_3102, F750_4896, F750_5711, F750_6188, F750_1599, F750_0422, F750_4739, F750_5532, F750_5780, F750_4808, F750_3385, F750_3386, F750_1215, F750_5901